De Novo Triacylglycerol Biosynthesis TG(18:0/18:0/20:5(5Z,8Z,11Z,14Z,17Z)) (SMP0074561, PW075577)

Organism: Bos taurus
Category: Metabolic

Summary:
A triglyceride (TG, triacylglycerol, TAG, or triacylglyceride) is an ester derived from glycerol and three fatty acids. Triglycerides are the main constituents of body fat in humans and other animals, as well as vegetable fat. They are also present in the blood to enable the bidirectional transference of adipose fat and blood glucose from the liver, and are a major component of human skin oils (Wikipedia). De novo biosynthesis of triglycerides is also known as the phosphatidic acid pathway, and it is mainly associated with the liver and adipose tissue. All membrane-localized enzymes are coloured dark green in the image. First, dihydroxyacetone phosphate (or glycerone phosphate) from glycolysis is used by the cytosolic enzyme glycerol-3-phosphate dehydrogenase [NAD(+)] to synthesize sn-glycerol 3-phosphate. Second, the mitochondrial outer membrane enzyme glycerol-3-phosphate acyltransferase esterifies an acyl-group to the sn-1 position of sn-glycerol 3-phosphate to form 1-acyl-sn-glycerol 3-phosphate (lysophosphatidic acid or LPA). The next three steps are localized to the endoplasmic reticulum membrane. The enzyme 1-acyl-sn-glycerol-3-phosphate acyltransferase converts LPA into phosphatidic acid (1,2-diacyl-sn-glycerol 3-phosphate) by esterifying an acyl-group to the sn-2 position of the glycerol backbone. Next, magnesium-dependent phosphatidate phosphatase catalyzes the conversion of phosphatidic acid into diacylglycerol. Last, the enzyme diacylglycerol O-acyltransferase synthesizes triacylglycerol from diacylglycerol and a fatty acyl-CoA.

Steps:
1. NADH + Dihydroxyacetone phosphate + Hydrogen Ion => NAD + Glycerol 3-phosphate; catalyst: Glycerol-3-phosphate dehydrogenase [NAD(+)], cytoplasmic (GPD1)
2. Stearoyl-CoA + Glycerol 3-phosphate => Coenzyme A + LPA(18:0/0:0); catalyst: Dihydroxyacetone phosphate acyltransferase (GNPAT)
3. Transport: LPA(18:0/0:0) [Mitochondrial Outer Membrane] => LPA(18:0/0:0) [Endoplasmic Reticulum Membrane]
4. Stearoyl-CoA + LPA(18:0/0:0) => Coenzyme A + PA(18:0/18:0); catalyst: 1-acyl-sn-glycerol-3-phosphate acyltransferase alpha (AGPAT1)
5. Water + PA(18:0/18:0) => DG(18:0/18:0/0:0) + Phosphate; catalyst: Lipin 1 (LPIN1)
6. Eicosapentaenoyl-CoA + DG(18:0/18:0/0:0) => Coenzyme A + TG(18:0/18:0/20:5(5Z,8Z,11Z,14Z,17Z)); catalyst: Diacylglycerol O-acyltransferase 1 (DGAT1)

Linked pathways:
Glycolysis via Dihydroxyacetone phosphate

Proteins:
Glycerol-3-phosphate dehydrogenase [NAD(+)], cytoplasmic (GPD1, Q5EA88); Dihydroxyacetone phosphate acyltransferase (GNPAT, A4IF87); Lipin 1 (LPIN1, E1BPE8); Diacylglycerol O-acyltransferase 1 (DGAT1, Q8MK44); 1-acyl-sn-glycerol-3-phosphate acyltransferase alpha (AGPAT1, Q95JH2)

Metabolites:
Coenzyme A; DG(18:0/18:0/0:0); Dihydroxyacetone phosphate; Eicosapentaenoyl-CoA; Glycerol 3-phosphate; Hydrogen Ion; LPA(18:0/0:0); NAD; NADH; PA(18:0/18:0); Phosphate; Stearoyl-CoA; TG(18:0/18:0/20:5(5Z,8Z,11Z,14Z,17Z)); Water